Quorum sensing - Escherichia coli KO11FL
KEGG pathway ekf02024
Organism: Escherichia coli KO11FL (Prokaryotes > Bacteria > Enterobacteria > Escherichia)
Genes are placed on KEGG's reference pathway by orthology. The organism may not use every step.
Class: Cellular Processes > Cellular community - prokaryotes

Quorum sensing (QS) is a regulatory system that allows bacteria to share information about cell density and adjust gene expression accordingly. All QS bacteria produce and release chemical signal molecules called autoinducers (AIs) that increase in concentration as a function of cell density. The most commonly studied AIs belong to one of the following three categories: acylated homoserine lactones, also referred to as AI-1, used by Gram-negative bacteria; peptide signals, used by Gram-positive bacteria; and AI-2, used by both Gram-negative and Gram-positive bacteria. QS can be divided into at least 4 steps: production of AIs by the bacterial cell; release of AIs, either actively or passively, into the surrounding environment; recognition of AIs by specific receptors; and leading to changes in gene regulation once they exceed a threshold concentration. The processes controlled by QS include virulence, competence, conjugation, antibiotic production, motility, sporulation, and biofilm formation.

Interactions and regulation (reference wiring, genes placed by orthology):
  qseC activates qseB, kdpE and glrR by phosphorylation.
  qseB induces expression of flhD and flhC.
  glrK activates glrR by phosphorylation.
  luxS is linked to R-THMF (relation type not given).
  R-THMF is linked to lsrR (relation type not given).
  lsrR represses expression of lsrA, lsrB, lsrC, lsrD, lsrF, lsrG, lsrK and lsrR.
  sdiA induces expression of gadA.
  crp induces expression of zur.

Genes:
  luxS (KO11_09565): S-ribosylhomocysteinase [K07173; EC 4.4.1.21]
  hfq (KO11_22485): RNA-binding protein Hfq [K03666]
  trpE (KO11_16505): anthranilate synthase component I [K01657; EC 4.1.3.27]
  aroH (KO11_14225): phospho-2-dehydro-3-deoxyheptonate aldolase [K01626; EC 2.5.1.54]
  aroF (KO11_09840): phospho-2-dehydro-3-deoxyheptonate aldolase [K01626; EC 2.5.1.54]
  aroG (KO11_20010): phospho-2-dehydro-3-deoxyheptonate aldolase [K01626; EC 2.5.1.54]
  qseC (KO11_07575): sensor protein QseC [K07645; EC 2.7.13.3]
  qseB (KO11_07580): DNA-binding transcriptional regulator QseB [K07666]
  glrK (KO11_10040): putative 2-component sensor protein [K07711; EC 2.7.13.3]
  glrR (KO11_10050): response regulator GlrR [K07715]
  flhD (KO11_13235): transcriptional activator FlhD [K02403]
  flhC (KO11_13240): transcriptional activator FlhC [K02402]
  kdpE (KO11_20265): DNA-binding transcriptional activator KdpE [K07667]
  sdiA (KO11_13145): DNA-binding transcriptional activator SdiA [K07782]
  gadA (KO11_05180): glutamate decarboxylase A, PLP-dependent [K01580; EC 4.1.1.15]
  lsrB (KO11_15585): autoinducer 2-binding protein lsrB [K10555]
  lsrC (KO11_15595): autoinducer 2 ABC transporter permease LsrC [K10556]
  lsrD (KO11_15590): autoinducer 2 import system permease LsrD [K10557]
  lsrA (KO11_15600): autoinducer 2 ABC transporter ATP-binding protein LsrA [K10558]
  lsrK (KO11_15610): autoinducer-2 (AI-2) kinase [K11216; EC 2.7.1.189]
  lsrR (KO11_15605): transcriptional regulator LsrR [K11531]
  lsrF (KO11_15580): autoinducer 2 aldolase [K08321; EC 2.3.1.245]
  lsrG (KO11_15575): autoinducer-2 (AI-2) modifying protein LsrG [K11530; EC 5.3.1.32]
  ydcS (KO11_15440): putative spermidine/putrescine transporter subunit [K02055]
  ydcV (KO11_15455): spermidine/putrescine ABC transporter membrane protein [K02053]
  ydcU (KO11_15450): ABC transporter permease protein [K02054]
  ydcT (KO11_15445): putative spermidine/putrescine transporter subunit [K02052]
  livJ (KO11_05470): leucine ABC transporter subunit substrate-binding protein LivK [K01999]
  livK (KO11_05490): leucine ABC transporter subunit substrate-binding protein LivK [K01999]
  livH (KO11_05495): branched-chain amino acid transporter permease subunit LivH [K01997]
  livM (KO11_05500): leucine/isoleucine/valine transporter permease subunit [K01998]
  livG (KO11_05505): leucine/isoleucine/valine transporter ATP-binding subunit [K01995]
  livF (KO11_05510): leucine/isoleucine/valine transporter ATP-binding subunit [K01996]
  rcsA (KO11_12960): colanic acid capsular biosynthesis activation protein A [K07781]
  gmr (KO11_16390): RNase II stability modulator [K14051; EC 3.1.4.52]
  fadD (KO11_13690): long-chain-fatty-acid--CoA ligase [K01897; EC 6.2.1.3]
  crp (KO11_06010): DNA-binding transcriptional dual regulator Crp [K10914]
  zur (KO11_02130): zinc uptake transcriptional repressor [K09823]
  ribA (KO11_16435): GTP cyclohydrolase II [K01497; EC 3.5.4.25]
  ribD (KO11_21530): bifunctional diaminohydroxyphosphoribosylaminopyrimidine deaminase/5-amino-6-(5-phosphoribosylamino)uracil reductase [K11752; EC 3.5.4.26, 1.1.1.193]
  ydcV2 (KO11_15475): putative inner membrane protein [K09936]
  oppA (KO11_16610): oligopeptide ABC transporter substrate-binding protein OppA [K15580]
  mppA (KO11_16150): murein tripeptide (L-ala-gamma-D-glutamyl-meso-DAP) transporter subunit [K15580]
  oppB (KO11_16605): oligopeptide transporter permease [K15581]
  oppC (KO11_16600): oligopeptide ABC transporter permease OppC [K15582]
  oppD (KO11_16595): oligopeptide transporter ATP-binding component [K15583]
  oppF (KO11_16590): oligopeptide ABC transporter ATP-binding protein OppF [K10823]
  yidC (KO11_03565): membrane protein insertase [K03217]
  secE (KO11_02465): preprotein translocase subunit SecE [K03073]
  secG (KO11_06800): preprotein translocase subunit SecG [K03075]
  secY (KO11_06230): preprotein translocase subunit SecY [K03076]
  yajC (KO11_21570): preprotein translocase subunit YajC [K03210]
  secA (KO11_00475): preprotein translocase subunit SecA [K03070; EC 7.4.2.8]
  ftsY (KO11_05450): signal recognition particle-docking protein FtsY [K03110]
  secB (KO11_04640): preprotein translocase subunit SecB [K03071]
  ffh (KO11_09795): signal recognition particle protein [K03106; EC 3.6.5.4]

Compounds on the reference map, across all species:
Oxygen; Orthophosphate; Sulfate; Succinate semialdehyde; 4-Aminobutanoate; L-Noradrenaline; L-Adrenaline; L-Fucose; N-Butyryl-L-homoserine lactone; N-(3-Oxooctanoyl)homoserine lactone; N-Heptanoylhomoserine lactone; N-(3-Hydroxy-7-cis-tetradecenoyl)homoserine lactone; 2-Heptyl-3-hydroxy-quinolone; AI-2; 3',5'-Cyclic diGMP; CAI-1; N-Acyl-L-homoserine lactone; cis-11-Methyl-2-dodecenoic acid; 2-Heptyl-4(1H)-quinolone; N-(4-Coumaroyl)-L-homoserine lactone; (4S)-4-Hydroxy-5-phosphooxypentane-2,3-dione; N-(3-Hydroxybutanoyl)-L-homoserine lactone; N-Hexanoyl-L-homoserine lactone; N-(3-Oxohexanoyl)-L-homoserine lactone; N-Octanoyl-L-homoserine lactone; N-3-Hydroxyoctanoyl-L-homoserine lactone; N-3-Oxo-dodecanoyl-L-homoserine lactone; cis-2-Dodecenoic acid; AIP-1; CSP; CSP; Blp; SHP2; SHP3; cCF10; iCF10; cAD1; iAD1; ComX pheromone; PhrA pentapeptide; PhrC pentapeptide; PhrE pentapeptide; PhrF pentapeptide; PhrG pentapeptide; PhrH pentapeptide; PhrK pentapeptide; NprX peptide; PapR peptide; AIP-2; AIP-3; AIP-4; AgrD peptide; AgrD1 peptide; GBAP; R-THMF

Related pathways:
  Flagellar assembly
